AGORA2 Salmonella enterica subsp enterica serovar Agona str 02 O 05: Primary amine metabolism
Organism: Salmonella enterica subsp enterica serovar Agona str 02 O 05
3 reactions and 3 genes.

- p-Hydroxyphenylethanolamine <=> (4-hydroxyphenyl)acetaldehyde + Ammonium in the cytosol. Octopamine hydro-lyase (deaminating), encoded by SA02_RS14840 or WP_001530644.1.
- FAD + H2O + trimethylamine => FADH2 + H+ + Trimethylamine N-oxide in the cytosol. NADH:trimethylamine-N-oxide oxidoreductase, irreversible, encoded by SA02_RS27990.
- 2 H+ + NADH + Trimethylamine N-oxide => H2O + NAD+ + trimethylamine in the cytosol. NADH:trimethylamine-N-oxide oxidorductase, irreversible, encoded by SA02_RS27990.

Genes: SA02_RS27990, SA02_RS14840, WP_001530644.1